Tryptophan metabolism in Ligilactobacillus salivarius str. Ren
Subsystem of Lactobacillus salivarius str. Ren (Tjmoutinho/Lactobacillus), a genome-scale metabolic model of Ligilactobacillus salivarius str. Ren. It holds 3 reactions and 2 genes.
The model file names no subsystems; reactions are grouped by the subsystem or pathway that their identifiers have in BiGG, VMH, KEGG or MetaCyc, so a group may be only a fragment of its pathway.

1. rxn03366 (rxn03366_c), EC 1.2.1.-
   H2O + NADP + 5-(2'-Formylethyl)-4,6-dihydroxypicolinate <-> NADPH + 2 H+ + 5-(2'-Carboxyethyl)-4,6-dihydroxypicolinate  (cytosol)
   Genes: 1194971_._3_._peg_._319

2. rxn03365 (rxn03365_c), EC 1.2.1.-
   H2O + NAD + 5-(2'-Formylethyl)-4,6-dihydroxypicolinate <-> NADH + 2 H+ + 5-(2'-Carboxyethyl)-4,6-dihydroxypicolinate  (cytosol)
   Genes: 1194971_._3_._peg_._319

3. Indole-3-acetamide amidohydrolase (rxn02222_c), EC 3.5.1.4
   H2O + Indole-3-acetamide -> NH3 + Indoleacetate  (cytosol)
   Genes: 1194971_._3_._peg_._1795

Genes: 1194971_._3_._peg_._319, 1194971_._3_._peg_._1795